One carbon pool by folate in Saccharomyces cerevisiae
Subsystem of Lahtvee2016 - Automatically generated model for S. cerevisiae - etoh60_1 (BioModels MODEL1511100006), a genome-scale metabolic model of Saccharomyces cerevisiae. It holds 4 reactions.

- 5,10-methylenetetrahydrofolate + NADP(+) <-> 5,10-methenyltetrahydrofolate + NADPH in the cytosol. Methylenetetrahydrofolate dehydrogenase (EC 1.5.1.5), no gene assigned.
- 5,10-methenyltetrahydrofolate + H2O <-> 10-formyltetrahydrofolate in the cytosol. Methenyltetrahydrofolate cyclohydrolase (EC 3.5.4.9), no gene assigned.
- ATP + tetrahydrofolate + formate -> ADP + 10-formyltetrahydrofolate + phosphate in the cytosol. Formyltetrahydrofolate synthetase (EC 6.3.4.3), no gene assigned.
- 5,10-methylenetetrahydrofolate + NAD(+) -> 5,10-methenyltetrahydrofolate + NADH in the cytosol. Methylenetetrahydrofolate dehydrogenase [NAD+] (EC 1.5.1.15), no gene assigned.